Phenylpropanoid biosynthesis in Burkholderia cenocepacia AU 1054
Subsystem of AGORA2 Burkholderia cenocepacia AU 1054, a genome-scale metabolic model of Burkholderia cenocepacia AU 1054, version 2.01. It holds 4 reactions and 2 genes.

1. Coniferyl aldehyde:NADP oxidoreductase
   Coniferaldehyde + H2O + NADP+ ⇌ Ferulate + 2 H+ + NADPH  (cytosol)
   Genes: BCEN_RS12935 or WP_011546547.1

2. Coniferyl aldehyde:NAD oxidoreductase
   Coniferaldehyde + H2O + NAD+ ⇌ Ferulate + 2 H+ + NADH  (cytosol)
   Genes: WP_011546547.1 or BCEN_RS12935

3. sinapoyl aldehyde:NADP oxidoreductase
   H2O + NADP+ + Sinapaldehyde ⇌ 2 H+ + NADPH + Sinapate  (cytosol)
   Genes: BCEN_RS12935 or WP_011546547.1

4. sinapoyl aldehyde:NAD oxidoreductase
   H2O + NAD+ + Sinapaldehyde ⇌ 2 H+ + NADH + Sinapate  (cytosol)
   Genes: WP_011546547.1 or BCEN_RS12935